Path2Models BMID000000140902: Pentose phosphate pathway
Organism: Halorhabdus utahensis (strain DSM 12940 / JCM 11049 / AX-2)
17 reactions and 25 genes.
The model assigns no subsystems; reactions are grouped by the KEGG pathway of their KEGG reaction, so a group may be only a fragment of its pathway. Arrows are two-way because the pipeline did not curate directions.

1. D-fructose-1,6-bisphosphate D-glyceraldehyde-3-phosphate-lyase (glycerone-phosphate-forming) (MNXR2184_i), EC 4.1.2.13
   D-fructofuranose 1,6-bisphosphate(4-) <-> D-glyceraldehyde 3-phosphate + glycerone phosphate  (intracellular)
   Genes: fba [Huta_0649] or HUTA_RS05750 [Huta_1178] or MetaCyc_GH3V_657_MONOMER or MetaCyc_GH3V_1193_MONOMER
   KEGG R01068, R01070

2. 2-dehydro-3-deoxy-D-gluconate-6-phosphate D-glyceraldehyde-3-phosphate-lyase (MNXR1488_i), EC 4.1.2.-, 4.1.2.14
   pyruvate + D-glyceraldehyde 3-phosphate <-> 2-dehydro-3-deoxy-6-phosphonato-D-gluconate(3-)  (intracellular)
   Genes: HUTA_RS06490 [Huta_1331] or MetaCyc_GH3V_1349_MONOMER
   KEGG R05605

3. ATP:2-dehydro-3-deoxy-D-gluconate 6-phosphotransferase (MNXR1485_i), EC 2.7.1.45
   H(+) + 2-dehydro-3-deoxy-6-phosphonato-D-gluconate(3-) + ADP <-> ATP + 2-dehydro-3-deoxy-D-gluconate  (intracellular)
   Genes: HUTA_RS00030 [Huta_0006] or kdgK1 [Huta_2283]
   KEGG R01541

4. D-gluconate hydro-lyase (2-dehydro-3-deoxy-D-gluconate-forming) (MNXR7637_i), EC 4.2.1.39
   H2O + 2-dehydro-3-deoxy-D-gluconate <-> D-gluconate  (intracellular)
   Genes: MetaCyc_GH3V_2323_MONOMER
   KEGG R01538

5. D-Glucono-1,5-lactone lactonohydrolase (MNXR5689_i), EC 3.1.1.17
   H2O + D-glucono-1,5-lactone <-> H(+) + D-gluconate  (intracellular)
   KEGG R01519

6. 2-deoxy-D-ribose-5-phosphate acetaldehyde-lyase (D-glyceraldehyde-3-phosphate-forming) (MNXR1794_i), EC 4.1.2.4
   D-glyceraldehyde 3-phosphate + acetaldehyde <-> 2-deoxy-D-ribofuranose 5-phosphate(2-)  (intracellular)
   Genes: deoC [Huta_1388] or MetaCyc_GH3V_1408_MONOMER
   KEGG R01066

7. Sedoheptulose-7-phosphate:D-glyceraldehyde-3-phosphate glycolaldehyde transferase (MNXR56324_i), EC 2.2.1.1
   sedoheptulose 7-phosphate(2-) + D-glyceraldehyde 3-phosphate <-> D-xylulose 5-phosphate(2-) + D-ribose 5-phosphate  (intracellular)
   Genes: HUTA_RS04210 [Huta_0860] or HUTA_RS04215 [Huta_0861]
   KEGG R01641

8. ATP:D-ribose-5-phosphate diphosphotransferase (MNXR55861_i), EC 2.7.6.1
   H(+) + AMP + 5-phosphoribosyl diphosphate <-> ATP + D-ribose 5-phosphate  (intracellular)
   Genes: prs [Huta_0834] or prs [Huta_1544] or MetaCyc_GH3V_847_MONOMER or MetaCyc_GH3V_1564_MONOMER
   KEGG R01049

9. D-ribose-5-phosphate aldose-ketose-isomerase (MNXR55894_i), EC 5.3.1.20, 5.3.1.6
   D-ribulose 5-phosphate(2-) <-> D-ribose 5-phosphate  (intracellular)
   Genes: rpiA [Huta_0832] or MetaCyc_GH3V_845_MONOMER
   KEGG R01056

10. D-Ribulose-5-phosphate 3-epimerase (MNXR4653_i), EC 5.1.3.1
   D-xylulose 5-phosphate(2-) <-> D-ribulose 5-phosphate(2-)  (intracellular)
   Genes: rpe [Huta_0833] or MetaCyc_GH3V_846_MONOMER
   KEGG R01529

11. D-Fructose 6-phosphate:D-glyceraldehyde-3-phosphate glycolaldehyde transferase (MNXR35646_i), EC 2.2.1.1
   D-xylulose 5-phosphate(2-) + D-erythrose 4-phosphate(2-) <-> D-glyceraldehyde 3-phosphate + beta-D-fructofuranose 6-phosphate(2-)  (intracellular)
   Genes: HUTA_RS04210 [Huta_0860] or HUTA_RS04215 [Huta_0861]
   KEGG R01067, R01830

12. sedoheptulose-7-phosphate:D-glyceraldehyde-3-phosphate glyceronetransferase (MNXR35645_i), EC 2.2.1.2
   D-erythrose 4-phosphate(2-) + beta-D-fructofuranose 6-phosphate(2-) <-> sedoheptulose 7-phosphate(2-) + D-glyceraldehyde 3-phosphate  (intracellular)
   Genes: fsa [Huta_0859] or MetaCyc_GH3V_872_MONOMER
   KEGG R01827, R08575

13. alpha-D-Glucose 6-phosphate ketol-isomerase (MNXR35757_i), EC 5.3.1.9
   beta-D-fructofuranose 6-phosphate(2-) <-> alpha-D-glucose 6-phosphate(2-)  (intracellular)
   Genes: HUTA_RS10410 [Huta_2126] or MetaCyc_GH3V_2161_MONOMER
   KEGG R02740

14. alpha-D-Glucose 6-phosphate ketol-isomerase (MNXR6501_i), EC 5.1.3.15, 5.3.1.9
   alpha-D-glucose 6-phosphate(2-) <-> beta-D-glucose 6-phosphate(2-)  (intracellular)
   Genes: HUTA_RS10410 [Huta_2126]
   KEGG R02739

15. D-Fructose-1,6-bisphosphate 1-phosphohydrolase (MNXR39683_i), EC 3.1.3.11
   H2O + D-fructofuranose 1,6-bisphosphate(4-) <-> beta-D-fructofuranose 6-phosphate(2-) + phosphate  (intracellular)
   KEGG R00762, R04780

16. ADP:D-fructose-6-phosphate 1-phosphotransferase (MNXR39702_i), EC 2.7.1.146
   H(+) + AMP + D-fructofuranose 1,6-bisphosphate(4-) <-> ADP + beta-D-fructofuranose 6-phosphate(2-)  (intracellular)
   KEGG R05805, R09084

17. beta-D-Glucose:NADP+ 1-oxoreductase (MNXR6068_i), EC 1.1.1.119, 1.1.1.47
   H(+) + D-glucono-1,5-lactone + NADPH <-> beta-D-glucose + NADP(+)  (intracellular)
   Genes: MetaCyc_GH3V_881_MONOMER
   KEGG R01521